A KEGG organism pathway
Organism: Thioalkalivibrio paradoxus (Prokaryotes > Bacteria > other Gammaproteobacteria > Thioalkalivibrio) (part 4 of 7)
Derived from the reference map by orthology, which does not show that the pathway is active here.

[Reaction sequence 55]
21. Hexanoyl-CoA <=> trans-Hex-2-enoyl-CoA. Hexanoyl-CoA + FAD <=> trans-Hex-2-enoyl-CoA + FADH2 (R04751, EC 1.3.99.-). Catalysed by acyl-CoA dehydrogenase: THITH_07020.
22. trans-Hex-2-enoyl-CoA <=> (S)-Hydroxyhexanoyl-CoA. (S)-Hydroxyhexanoyl-CoA <=> trans-Hex-2-enoyl-CoA + H2O (R04749, EC 4.2.1.17). Catalysed by 3-hydroxyacyl-CoA dehydrogenase / enoyl-CoA hydratase / 3-hydroxybutyryl-CoA epimerase: THITH_07010.
23. (S)-Hydroxyhexanoyl-CoA <=> 3-Oxohexanoyl-CoA. (S)-Hydroxyhexanoyl-CoA + NAD+ <=> 3-Oxohexanoyl-CoA + NADH + H+ (R04748, EC 1.1.1.35). Catalysed by 3-hydroxyacyl-CoA dehydrogenase / enoyl-CoA hydratase / 3-hydroxybutyryl-CoA epimerase: THITH_07010.
24. 3-Oxohexanoyl-CoA <=> Butanoyl-CoA + Acetyl-CoA. Acetyl-CoA + Butanoyl-CoA <=> CoA + 3-Oxohexanoyl-CoA (R01177, EC 2.3.1.9). Catalysed by acetyl-CoA C-acetyltransferase: THITH_07015, THITH_10655.
25. Butanoyl-CoA <=> Crotonoyl-CoA. Butanoyl-CoA + FAD <=> FADH2 + Crotonoyl-CoA (R01175, EC 1.3.99.-). Catalysed by acyl-CoA dehydrogenase: THITH_07020.
26. Crotonoyl-CoA <=> (S)-3-Hydroxybutanoyl-CoA. (S)-3-Hydroxybutanoyl-CoA <=> Crotonoyl-CoA + H2O (R03026, EC 4.2.1.17). Catalysed by 3-hydroxyacyl-CoA dehydrogenase / enoyl-CoA hydratase / 3-hydroxybutyryl-CoA epimerase: THITH_07010.
27. (S)-3-Hydroxybutanoyl-CoA <=> Acetoacetyl-CoA. (S)-3-Hydroxybutanoyl-CoA + NAD+ <=> Acetoacetyl-CoA + NADH + H+ (R01975, EC 1.1.1.35). Catalysed by 3-hydroxyacyl-CoA dehydrogenase / enoyl-CoA hydratase / 3-hydroxybutyryl-CoA epimerase: THITH_07010.
28. Acetoacetyl-CoA <=> Acetyl-CoA. 2 Acetyl-CoA <=> CoA + Acetoacetyl-CoA (R00238, EC 2.3.1.9). Catalysed by acetyl-CoA C-acetyltransferase: THITH_07015, THITH_10655.

[Reaction sequence 56 (genes listed for only part of it)]
1. CO2 + D-Ribulose 1,5-bisphosphate <=> 3-Phospho-D-glycerate. D-Ribulose 1,5-bisphosphate + CO2 + H2O <=> 2 3-Phospho-D-glycerate (R00024, EC 4.1.1.39). Catalysed by ribulose-bisphosphate carboxylase large chain: rbcL (THITH_12370); ribulose-bisphosphate carboxylase small chain: THITH_12365.
2. 3-Phospho-D-glycerate <=> 3-Phospho-D-glyceroyl phosphate. Reaction R01512 (THITH_15940), as in step 7 of reaction sequence 7.
3. 3-Phospho-D-glyceroyl phosphate <=> D-Glyceraldehyde 3-phosphate. Reaction R01061 (THITH_15945), as in step 6 of reaction sequence 7.
4. D-Glyceraldehyde 3-phosphate <=> Glycerone phosphate. Reaction R01015 (THITH_13005), as in step 5 of reaction sequence 7.
5. D-Glyceraldehyde 3-phosphate + Glycerone phosphate <=> D-Fructose 1,6-bisphosphate. Reaction R01068 (THITH_15930), as in step 4 of reaction sequence 7.
6. D-Fructose 1,6-bisphosphate <=> D-Fructose 6-phosphate. Reaction R00762 (THITH_09170, THITH_17320), as in step 8 of reaction sequence 11.
7. D-Fructose 6-phosphate + D-Glyceraldehyde 3-phosphate <=> D-Erythrose 4-phosphate + D-Xylulose 5-phosphate (R01067, EC 2.2.1.1). Catalysed by transketolase: THITH_15950.
8. D-Erythrose 4-phosphate + Glycerone phosphate <=> Sedoheptulose 1,7-bisphosphate. Sedoheptulose 1,7-bisphosphate <=> Glycerone phosphate + D-Erythrose 4-phosphate (R01829, EC 4.1.2.13). Catalysed by fructose-bisphosphate aldolase, class II: THITH_15930.
9. From the product of step 7: D-Erythrose 4-phosphate + D-Fructose 6-phosphate <=> Sedoheptulose 7-phosphate + D-Glyceraldehyde 3-phosphate. Reaction R08575. No gene is listed for this step.
10. From the product of step 8: Sedoheptulose 1,7-bisphosphate <=> Sedoheptulose 7-phosphate. Reaction R01845. No gene is listed for this step.
11. Sedoheptulose 7-phosphate + D-Glyceraldehyde 3-phosphate <=> D-Ribose 5-phosphate + D-Xylulose 5-phosphate (R01641, EC 2.2.1.1). Catalysed by transketolase: THITH_15950.
12. D-Ribose 5-phosphate <=> D-Ribulose 5-phosphate (R01056, EC 5.3.1.6). Catalysed by ribose 5-phosphate isomerase A: THITH_11520.
13. From the product of step 11: D-Xylulose 5-phosphate <=> D-Ribulose 5-phosphate. D-Ribulose 5-phosphate <=> D-Xylulose 5-phosphate (R01529, EC 5.1.3.1). Catalysed by ribulose-phosphate 3-epimerase: THITH_15885.
14. D-Ribulose 5-phosphate <=> D-Ribulose 1,5-bisphosphate. ATP + D-Ribulose 5-phosphate <=> ADP + D-Ribulose 1,5-bisphosphate (R01523, EC 2.7.1.19). Catalysed by phosphoribulokinase: THITH_01205.

[Reaction sequence 57 (genes listed for only part of it)]
1. GTP <=> Formamidopyrimidine nucleoside triphosphate. Reaction R00428 (THITH_04105), as in step 1 of reaction sequence 17.
2. Formamidopyrimidine nucleoside triphosphate <=> 2,5-Diaminopyrimidine nucleoside triphosphate. Reaction R05046 (THITH_04105), as in step 2 of reaction sequence 17.
3. 2,5-Diaminopyrimidine nucleoside triphosphate <=> 2,5-Diamino-6-(5'-triphosphoryl-3',4'-trihydroxy-2'-oxopentyl)-amino-4-oxopyrimidine. Reaction R05048 (THITH_04105), as in step 3 of reaction sequence 17.
4. 2,5-Diamino-6-(5'-triphosphoryl-3',4'-trihydroxy-2'-oxopentyl)-amino-4-oxopyrimidine <=> 7,8-Dihydroneopterin 3'-triphosphate. Reaction R04639 (THITH_04105), as in step 4 of reaction sequence 17.
5. 7,8-Dihydroneopterin 3'-triphosphate <=> Dihydroneopterin phosphate. Reaction R04638. No gene is listed for this step.
6. Dihydroneopterin phosphate <=> 7,8-Dihydroneopterin. Reaction R04621. No gene is listed for this step.
7. 7,8-Dihydroneopterin <=> 6-(Hydroxymethyl)-7,8-dihydropterin. 7,8-Dihydroneopterin <=> Glycolaldehyde + 6-(Hydroxymethyl)-7,8-dihydropterin (R03504, EC 4.1.2.25). Catalysed by 7,8-dihydroneopterin aldolase/epimerase/oxygenase: folB (THITH_15520).
8. 6-(Hydroxymethyl)-7,8-dihydropterin <=> 6-Hydroxymethyl-7,8-dihydropterin diphosphate. ATP + 6-(Hydroxymethyl)-7,8-dihydropterin <=> AMP + 6-Hydroxymethyl-7,8-dihydropterin diphosphate (R03503, EC 2.7.6.3). Catalysed by 2-amino-4-hydroxy-6-hydroxymethyldihydropteridine diphosphokinase: THITH_13635, THITH_15515.
9. From the product of step 7: 6-(Hydroxymethyl)-7,8-dihydropterin <=> Dihydropteroate. 6-(Hydroxymethyl)-7,8-dihydropterin + 4-Aminobenzoate <=> Dihydropteroate + H2O (R03066, EC 2.5.1.15). Catalysed by dihydropteroate synthase: folP (THITH_13015).
10. From the product of step 8: 6-Hydroxymethyl-7,8-dihydropterin diphosphate <=> Dihydropteroate. 6-Hydroxymethyl-7,8-dihydropterin diphosphate + 4-Aminobenzoate <=> Diphosphate + Dihydropteroate (R03067, EC 2.5.1.15). Catalysed by dihydropteroate synthase: folP.
11. Dihydropteroate <=> Dihydrofolate. ATP + Dihydropteroate + L-Glutamate <=> ADP + Orthophosphate + Dihydrofolate (R02237, EC 6.3.2.12, 6.3.2.17). Catalysed by dihydrofolate synthase / folylpolyglutamate synthase: THITH_10745.
12. Dihydrofolate <=> Tetrahydrofolate. Tetrahydrofolate + NAD+ <=> Dihydrofolate + NADH + H+ (R00936, EC 1.5.1.3). Catalysed by dihydrofolate reductase: THITH_11365. Alternatively: Tetrahydrofolate + NADP+ <=> Dihydrofolate + NADPH + H+ (R00939, EC 1.5.1.3). Catalysed by dihydrofolate reductase: THITH_11365.

[Reaction sequence 58 (genes listed for only part of it)]
1. Acetyl-CoA <=> Pyruvate. Reaction R01196 (THITH_06955, THITH_06950, THITH_06960), as in the alternative to steps 1-3 of reaction sequence 45.
2. Pyruvate <=> Phosphoenolpyruvate. ATP + Pyruvate + H2O <=> AMP + Phosphoenolpyruvate + Orthophosphate (R00199, EC 2.7.9.2). Catalysed by pyruvate, water dikinase: THITH_01810.
3. Phosphoenolpyruvate <=> Oxaloacetate. Orthophosphate + Oxaloacetate <=> H2O + Phosphoenolpyruvate + CO2 (R00345, EC 4.1.1.31). Catalysed by phosphoenolpyruvate carboxylase: THITH_13610.
Alternative to steps 2-3: Pyruvate <=> Oxaloacetate. ATP + Pyruvate + HCO3- <=> ADP + Orthophosphate + Oxaloacetate (R00344, EC 6.4.1.1). Catalysed by pyruvate carboxylase subunit A: THITH_07665; pyruvate carboxylase subunit B: THITH_07660.
4. Oxaloacetate <=> (S)-Malate. Reaction R00342 (THITH_16370), as in step 10 of reaction sequence 2.
5. (S)-Malate <=> Fumarate. Reaction R01082 (THITH_08810), as in step 9 of reaction sequence 2.
6. Fumarate <=> Succinate. Reaction R02164 (THITH_10600, sdhA, sdhB, THITH_09445, THITH_09440, frdB, THITH_10605), as in step 8 of reaction sequence 2.
7. Succinate <=> Succinyl-CoA. Reaction R00405 (THITH_14000, sucC), as in step 7 of reaction sequence 2.
8. Succinyl-CoA <=> 2-Oxoglutarate. Reaction R01197. No gene is listed for this step.
9. 2-Oxoglutarate <=> Isocitrate. Reaction R00267 (THITH_08770), as in step 3 of reaction sequence 2.
10. Isocitrate <=> cis-Aconitate. Reaction R01900 (THITH_08790), as in step 2 of reaction sequence 2.
11. cis-Aconitate <=> Citrate. Reaction R01325 (THITH_08790), as in step 2 of reaction sequence 2.
12. Citrate <=> (3S)-Citryl-CoA. Reaction R01322. No gene is listed for this step.
13. (3S)-Citryl-CoA <=> Oxaloacetate + Acetyl-CoA. Reaction R00354. No gene is listed for this step.

[Reaction sequence 59 (genes listed for only part of it)]
1. UDP-N-acetyl-alpha-D-glucosamine <=> UDP-3-O-(3-hydroxytetradecanoyl)-N-acetylglucosamine. (3R)-3-Hydroxytetradecanoyl-[acyl-carrier protein] + UDP-N-acetyl-alpha-D-glucosamine <=> Acyl-carrier protein + UDP-3-O-(3-hydroxytetradecanoyl)-N-acetylglucosamine (R04567, EC 2.3.1.129). Catalysed by UDP-N-acetylglucosamine acyltransferase: THITH_10400.
2. UDP-3-O-(3-hydroxytetradecanoyl)-N-acetylglucosamine <=> UDP-3-O-(3-hydroxytetradecanoyl)-D-glucosamine. UDP-3-O-(3-hydroxytetradecanoyl)-N-acetylglucosamine + H2O <=> UDP-3-O-(3-hydroxytetradecanoyl)-D-glucosamine + Acetate (R04587, EC 3.5.1.108). Catalysed by UDP-3-O-[3-hydroxymyristoyl] N-acetylglucosamine deacetylase: lpxC (THITH_14430).
3. UDP-3-O-(3-hydroxytetradecanoyl)-D-glucosamine <=> UDP-2,3-bis(3-hydroxytetradecanoyl)glucosamine. UDP-3-O-(3-hydroxytetradecanoyl)-D-glucosamine + (3R)-3-Hydroxytetradecanoyl-[acyl-carrier protein] <=> UDP-2,3-bis(3-hydroxytetradecanoyl)glucosamine + Acyl-carrier protein (R04550, EC 2.3.1.191). Catalysed by UDP-3-O-[3-hydroxymyristoyl] glucosamine N-acyltransferase: lpxD (THITH_10410).
4. UDP-2,3-bis(3-hydroxytetradecanoyl)glucosamine <=> Lipid X. UDP-2,3-bis(3-hydroxytetradecanoyl)glucosamine + H2O <=> UMP + Lipid X (R04549, EC 3.6.1.54). Catalysed by UDP-2,3-diacylglucosamine hydrolase: THITH_03920.
5. UDP-2,3-bis(3-hydroxytetradecanoyl)glucosamine + Lipid X <=> Lipid A disaccharide. UDP-2,3-bis(3-hydroxytetradecanoyl)glucosamine + Lipid X <=> UDP + Lipid A disaccharide (R04606, EC 2.4.1.182). Catalysed by lipid-A-disaccharide synthase: THITH_07040.
6. Lipid A disaccharide <=> 2,3,2'3'-Tetrakis(3-hydroxytetradecanoyl)-D-glucosaminyl-1,6-beta-D-glucosamine 1,4'-bisphosphate. ATP + Lipid A disaccharide <=> ADP + 2,3,2'3'-Tetrakis(3-hydroxytetradecanoyl)-D-glucosaminyl-1,6-beta-D-glucosamine 1,4'-bisphosphate (R04657, EC 2.7.1.130). Catalysed by tetraacyldisaccharide 4'-kinase: THITH_12075.
7. 2,3,2'3'-Tetrakis(3-hydroxytetradecanoyl)-D-glucosaminyl-1,6-beta-D-glucosamine 1,4'-bisphosphate <=> 3-Deoxy-D-manno-octulosonyl-lipid IV(A). 2,3,2'3'-Tetrakis(3-hydroxytetradecanoyl)-D-glucosaminyl-1,6-beta-D-glucosamine 1,4'-bisphosphate + CMP-3-deoxy-D-manno-octulosonate <=> 3-Deoxy-D-manno-octulosonyl-lipid IV(A) + CMP (R04658, EC 2.4.99.12). Catalysed by 3-deoxy-D-manno-octulosonic-acid transferase: THITH_02415.
8. 3-Deoxy-D-manno-octulosonyl-lipid IV(A) <=> KDO2-lipid IVA. 3-Deoxy-D-manno-octulosonyl-lipid IV(A) + CMP-3-deoxy-D-manno-octulosonate <=> KDO2-lipid IVA + CMP (R05074, EC 2.4.99.13). Catalysed by 3-deoxy-D-manno-octulosonic-acid transferase: THITH_02415.
9. KDO2-lipid IVA <=> Lauroyl-KDO2-lipid IV(A). Dodecanoyl-[acyl-carrier protein] + KDO2-lipid IVA <=> Lauroyl-KDO2-lipid IV(A) + Acyl-carrier protein (R05146, EC 2.3.1.241). Catalysed by Kdo2-lipid IVA lauroyltransferase/acyltransferase: THITH_02410, THITH_16950.
10. Lauroyl-KDO2-lipid IV(A) <=> KDO2-lipid A. Reaction R05075. No gene is listed for this step.

[Reaction sequence 60 (genes listed for only part of it)]
1. L-Aspartate <=> 4-Phospho-L-aspartate. ATP + L-Aspartate <=> ADP + 4-Phospho-L-aspartate (R00480, EC 2.7.2.4). Catalysed by aspartate kinase: THITH_09375.
2. 4-Phospho-L-aspartate <=> L-Aspartate 4-semialdehyde. L-Aspartate 4-semialdehyde + Orthophosphate + NADP+ <=> 4-Phospho-L-aspartate + NADPH + H+ (R02291, EC 1.2.1.11). Catalysed by aspartate-semialdehyde dehydrogenase: THITH_10785.
3. L-Aspartate 4-semialdehyde <=> (2S,4S)-4-Hydroxy-2,3,4,5-tetrahydrodipicolinate. L-Aspartate 4-semialdehyde + Pyruvate <=> (2S,4S)-4-Hydroxy-2,3,4,5-tetrahydrodipicolinate + H2O (R10147, EC 4.3.3.7). Catalysed by 4-hydroxy-tetrahydrodipicolinate synthase: THITH_02600.
4. (2S,4S)-4-Hydroxy-2,3,4,5-tetrahydrodipicolinate <=> 2,3,4,5-Tetrahydrodipicolinate. 2,3,4,5-Tetrahydrodipicolinate + NAD+ + H2O <=> (2S,4S)-4-Hydroxy-2,3,4,5-tetrahydrodipicolinate + NADH + H+ (R04198, EC 1.17.1.8). Catalysed by 4-hydroxy-tetrahydrodipicolinate reductase: THITH_13055. Alternatively: 2,3,4,5-Tetrahydrodipicolinate + NADP+ + H2O <=> (2S,4S)-4-Hydroxy-2,3,4,5-tetrahydrodipicolinate + NADPH + H+ (R04199, EC 1.17.1.8). Catalysed by 4-hydroxy-tetrahydrodipicolinate reductase: THITH_13055.
5. 2,3,4,5-Tetrahydrodipicolinate <=> N-Succinyl-2-L-amino-6-oxoheptanedioate. Succinyl-CoA + 2,3,4,5-Tetrahydrodipicolinate + H2O <=> CoA + N-Succinyl-2-L-amino-6-oxoheptanedioate (R04365, EC 2.3.1.117). Catalysed by 2,3,4,5-tetrahydropyridine-2,6-dicarboxylate N-succinyltransferase: dapD (THITH_07265).
6. N-Succinyl-2-L-amino-6-oxoheptanedioate <=> N-Succinyl-LL-2,6-diaminoheptanedioate. N-Succinyl-LL-2,6-diaminoheptanedioate + 2-Oxoglutarate <=> N-Succinyl-2-L-amino-6-oxoheptanedioate + L-Glutamate (R04475, EC 2.6.1.17). Catalysed by acetylornithine/N-succinyldiaminopimelate aminotransferase: THITH_09985; N-succinyldiaminopimelate aminotransferase: THITH_07270.
7. N-Succinyl-LL-2,6-diaminoheptanedioate <=> LL-2,6-Diaminoheptanedioate. Reaction R02734. No gene is listed for this step.
8. LL-2,6-Diaminoheptanedioate <=> meso-2,6-Diaminoheptanedioate (R02735, EC 5.1.1.7). Catalysed by diaminopimelate epimerase: dapF (THITH_00510).
9. meso-2,6-Diaminoheptanedioate <=> L-Lysine. meso-2,6-Diaminoheptanedioate <=> L-Lysine + CO2 (R00451, EC 4.1.1.20). Catalysed by diaminopimelate decarboxylase: THITH_00500.

[Reaction sequence 61 (genes listed for only part of it)]
1. D-Glyceraldehyde 3-phosphate + Pyruvate <=> 1-Deoxy-D-xylulose 5-phosphate. Pyruvate + D-Glyceraldehyde 3-phosphate <=> 1-Deoxy-D-xylulose 5-phosphate + CO2 (R05636, EC 2.2.1.7). Catalysed by 1-deoxy-D-xylulose-5-phosphate synthase: THITH_02620.
2. 1-Deoxy-D-xylulose 5-phosphate <=> 2-C-Methyl-D-erythritol 4-phosphate. 2-C-Methyl-D-erythritol 4-phosphate + NADP+ <=> 1-Deoxy-D-xylulose 5-phosphate + NADPH + H+ (R05688, EC 1.1.1.267). Catalysed by 1-deoxy-D-xylulose-5-phosphate reductoisomerase: THITH_10430.
3. 2-C-Methyl-D-erythritol 4-phosphate <=> 4-(Cytidine 5'-diphospho)-2-C-methyl-D-erythritol. 2-C-Methyl-D-erythritol 4-phosphate + CTP <=> 4-(Cytidine 5'-diphospho)-2-C-methyl-D-erythritol + Diphosphate (R05633, EC 2.7.7.60). Catalysed by 2-C-methyl-D-erythritol 4-phosphate cytidylyltransferase: ispD (THITH_07095).
4. 4-(Cytidine 5'-diphospho)-2-C-methyl-D-erythritol <=> 2-Phospho-4-(cytidine 5'-diphospho)-2-C-methyl-D-erythritol. 4-(Cytidine 5'-diphospho)-2-C-methyl-D-erythritol + ATP <=> 2-Phospho-4-(cytidine 5'-diphospho)-2-C-methyl-D-erythritol + ADP (R05634, EC 2.7.1.148). Catalysed by 4-diphosphocytidyl-2-C-methyl-D-erythritol kinase: THITH_14790.
5. 2-Phospho-4-(cytidine 5'-diphospho)-2-C-methyl-D-erythritol <=> 2-C-Methyl-D-erythritol 2,4-cyclodiphosphate. 2-Phospho-4-(cytidine 5'-diphospho)-2-C-methyl-D-erythritol <=> 2-C-Methyl-D-erythritol 2,4-cyclodiphosphate + CMP (R05637, EC 4.6.1.12). Catalysed by 2-C-methyl-D-erythritol 2,4-cyclodiphosphate synthase: ispF (THITH_07110).
6. 2-C-Methyl-D-erythritol 2,4-cyclodiphosphate <=> 1-Hydroxy-2-methyl-2-butenyl 4-diphosphate. 2-C-Methyl-D-erythritol 2,4-cyclodiphosphate + 2 Reduced ferredoxin <=> 1-Hydroxy-2-methyl-2-butenyl 4-diphosphate + H2O + 2 Oxidized ferredoxin (R08689, EC 1.17.7.1). Catalysed by (E)-4-hydroxy-3-methylbut-2-enyl-diphosphate synthase: ispG (THITH_05130). Alternatively: 1-Hydroxy-2-methyl-2-butenyl 4-diphosphate + H2O + Oxidized flavodoxin <=> 2-C-Methyl-D-erythritol 2,4-cyclodiphosphate + Reduced flavodoxin (R10859, EC 1.17.7.3). Catalysed by (E)-4-hydroxy-3-methylbut-2-enyl-diphosphate synthase: ispG.
7. 1-Hydroxy-2-methyl-2-butenyl 4-diphosphate <=> Isopentenyl diphosphate. 1-Hydroxy-2-methyl-2-butenyl 4-diphosphate + 2 Reduced ferredoxin + 2 H+ <=> Isopentenyl diphosphate + 2 Oxidized ferredoxin + H2O (R05884, EC 1.17.7.4). Catalysed by 4-hydroxy-3-methylbut-2-en-1-yl diphosphate reductase: THITH_00970.
8. Isopentenyl diphosphate <=> Dimethylallyl diphosphate. Reaction R01123. No gene is listed for this step.

[Reaction sequence 62 (genes listed for only part of it)]
1. L-Glutamyl-tRNA(Glu) <=> (S)-4-Amino-5-oxopentanoate. Reaction R04109 (THITH_14805), as in step 2 of reaction sequence 5.
2. (S)-4-Amino-5-oxopentanoate <=> 5-Aminolevulinate. Reaction R02272 (THITH_02510), as in step 3 of reaction sequence 5.
3. 5-Aminolevulinate <=> Porphobilinogen. Reaction R00036 (THITH_15620), as in step 4 of reaction sequence 5.
4. Porphobilinogen <=> Hydroxymethylbilane. Reaction R00084 (THITH_00070), as in step 5 of reaction sequence 5.
5. Hydroxymethylbilane <=> Uroporphyrinogen III. Reaction R03165 (THITH_00065), as in step 6 of reaction sequence 5.
6. Uroporphyrinogen III <=> Coproporphyrinogen III. Reaction R03197 (hemE), as in step 7 of reaction sequence 5.
7. Coproporphyrinogen III <=> Coproporphyrin III. Coproporphyrinogen III + 3 Oxygen <=> Coproporphyrin III + 3 Hydrogen peroxide (R04178, EC 1.3.3.15). Catalysed by protoporphyrinogen/coproporphyrinogen III oxidase: THITH_00605.
8. Coproporphyrin III <=> Fe-coproporphyrin III. Fe-coproporphyrin III + 2 H+ <=> Coproporphyrin III + Fe2+ (R11329, EC 4.99.1.9). Catalysed by protoporphyrin/coproporphyrin ferrochelatase: hemH.
9. Fe-coproporphyrin III <=> Heme. Reaction R11522. No gene is listed for this step.

[Reaction sequence 63 (genes listed for only part of it)]
1. L-Methionine <=> S-Adenosyl-L-methionine. Orthophosphate + Diphosphate + S-Adenosyl-L-methionine <=> ATP + L-Methionine + H2O (R00177, EC 2.5.1.6). Catalysed by S-adenosylmethionine synthetase: THITH_07325, THITH_15955, THITH_16320.
2. S-Adenosyl-L-methionine <=> S-Adenosylmethioninamine. S-Adenosyl-L-methionine + H+ <=> S-Adenosylmethioninamine + CO2 (R00178, EC 4.1.1.50). Catalysed by S-adenosylmethionine decarboxylase: THITH_15835.
3. S-Adenosylmethioninamine <=> 5'-Methylthioadenosine. S-Adenosylmethioninamine + Putrescine <=> 5'-Methylthioadenosine + Spermidine (R01920, EC 2.5.1.16). Catalysed by spermidine synthase: THITH_12510, THITH_15740.
4. 5'-Methylthioadenosine <=> 5-Methylthio-D-ribose. Reaction R01401. No gene is listed for this step.
5. 5-Methylthio-D-ribose <=> S-Methyl-5-thio-D-ribose 1-phosphate. Reaction R04143. No gene is listed for this step.
Alternative to steps 4-5: 5'-Methylthioadenosine <=> S-Methyl-5-thio-D-ribose 1-phosphate. 5'-Methylthioadenosine + Orthophosphate <=> Adenine + S-Methyl-5-thio-D-ribose 1-phosphate (R01402, EC 2.4.2.28). Catalysed by purine-nucleoside/S-methyl-5'-thioadenosine phosphorylase / adenosine deaminase: THITH_13975.
6. S-Methyl-5-thio-D-ribose 1-phosphate <=> S-Methyl-5-thio-D-ribulose 1-phosphate (R04420, EC 5.3.1.23). Catalysed by methylthioribose-1-phosphate isomerase: THITH_07925.
7. S-Methyl-5-thio-D-ribulose 1-phosphate <=> 2,3-Diketo-5-methylthiopentyl-1-phosphate. S-Methyl-5-thio-D-ribulose 1-phosphate <=> 2,3-Diketo-5-methylthiopentyl-1-phosphate + H2O (R07392, EC 4.2.1.109). Catalysed by methylthioribulose-1-phosphate dehydratase: THITH_04395.
8. 2,3-Diketo-5-methylthiopentyl-1-phosphate <=> 2-Hydroxy-3-keto-5-methylthiopentenyl-1-phosphate. Reaction R07393. No gene is listed for this step.
9. 2-Hydroxy-3-keto-5-methylthiopentenyl-1-phosphate <=> 1,2-Dihydroxy-5-(methylthio)pent-1-en-3-one. Reaction R07394. No gene is listed for this step.
Alternative to steps 8-9: 2,3-Diketo-5-methylthiopentyl-1-phosphate <=> 1,2-Dihydroxy-5-(methylthio)pent-1-en-3-one. 2,3-Diketo-5-methylthiopentyl-1-phosphate + H2O <=> 1,2-Dihydroxy-5-(methylthio)pent-1-en-3-one + Orthophosphate (R07395, EC 3.1.3.77). Catalysed by enolase-phosphatase E1: THITH_04390, THITH_12470.
10. 1,2-Dihydroxy-5-(methylthio)pent-1-en-3-one <=> 4-Methylthio-2-oxobutanoic acid. Reaction R07364. No gene is listed for this step.
11. 4-Methylthio-2-oxobutanoic acid => L-Methionine. Reaction R07396 or R12507. No gene is listed for this step.

[Reaction sequence 64 (genes listed for only part of it)]
1. L-Aspartate <=> 4-Phospho-L-aspartate. Reaction R00480 (THITH_09375), as in step 1 of reaction sequence 60.
2. 4-Phospho-L-aspartate <=> L-Aspartate 4-semialdehyde. Reaction R02291 (THITH_10785), as in step 2 of reaction sequence 60.
3. L-Aspartate 4-semialdehyde <=> L-Homoserine. L-Homoserine + NAD+ <=> L-Aspartate 4-semialdehyde + NADH + H+ (R01773, EC 1.1.1.3). Catalysed by homoserine dehydrogenase: THITH_04840. Alternatively: L-Homoserine + NADP+ <=> L-Aspartate 4-semialdehyde + NADPH + H+ (R01775, EC 1.1.1.3). Catalysed by homoserine dehydrogenase: THITH_04840.
4. L-Homoserine <=> O-Succinyl-L-homoserine. Succinyl-CoA + L-Homoserine <=> CoA + O-Succinyl-L-homoserine (R01777, EC 2.3.1.46). Catalysed by homoserine O-succinyltransferase/O-acetyltransferase: THITH_01295.
5. O-Succinyl-L-homoserine <=> L-Cystathionine. Reaction R03260. No gene is listed for this step.
6. From the product of step 3: L-Homoserine <=> O-Phospho-L-homoserine. Reaction R01771. No gene is listed for this step.
7. O-Phospho-L-homoserine <=> L-Cystathionine. Reaction R13363. No gene is listed for this step.
8. L-Cystathionine <=> L-Homocysteine. Reaction R01286. No gene is listed for this step.
9. L-Homocysteine <=> L-Methionine. 5-Methyltetrahydrofolate + L-Homocysteine <=> Tetrahydrofolate + L-Methionine (R00946, EC 2.1.1.13). Catalysed by 5-methyltetrahydrofolate--homocysteine methyltransferase: metH (THITH_16310). Alternatively: 5-Methyltetrahydropteroyltri-L-glutamate + L-Homocysteine <=> Tetrahydropteroyltri-L-glutamate + L-Methionine (R04405, EC 2.1.1.14). Catalysed by 5-methyltetrahydropteroyltriglutamate--homocysteine methyltransferase: THITH_12430.

[Reaction sequence 65 (genes listed for only part of it)]
1. Glycine <=> L-Serine. 5,10-Methylenetetrahydrofolate + Glycine + H2O <=> Tetrahydrofolate + L-Serine (R00945, EC 2.1.2.1). Catalysed by glycine hydroxymethyltransferase: glyA (THITH_05105).
2. L-Serine <=> Hydroxypyruvate. L-Serine + Glyoxylate <=> Hydroxypyruvate + Glycine (R00588, EC 2.6.1.45). Catalysed by alanine-glyoxylate transaminase / serine-glyoxylate transaminase / serine-pyruvate transaminase: THITH_05075.
3. Hydroxypyruvate <=> D-Glycerate. D-Glycerate + NAD+ <=> Hydroxypyruvate + NADH + H+ (R01388, EC 1.1.1.29). Catalysed by glycerate dehydrogenase: THITH_06615.
4. D-Glycerate <=> 2-Phospho-D-glycerate. Reaction R08572. No gene is listed for this step.
5. 2-Phospho-D-glycerate <=> Phosphoenolpyruvate. Reaction R00658 (eno), as in step 9 of reaction sequence 7.
6. Phosphoenolpyruvate <=> Oxaloacetate. Reaction R00345 (THITH_13610), as in step 3 of reaction sequence 58.
7. Oxaloacetate <=> (S)-Malate. Reaction R00342 (THITH_16370), as in step 10 of reaction sequence 2.
8. (S)-Malate <=> L-Malyl-CoA. Reaction R01256. No gene is listed for this step.
9. L-Malyl-CoA <=> Glyoxylate. Reaction R00473. No gene is listed for this step.
10. Glyoxylate <=> Glycine. Reaction R00588 (THITH_05075), as in step 2 of reaction sequence 65.

[Reaction sequence 66]
1. L-Glutamine <=> Carbamoyl phosphate. 2 ATP + L-Glutamine + HCO3- + H2O <=> 2 ADP + Orthophosphate + L-Glutamate + Carbamoyl phosphate (R00575, EC 6.3.5.5). Catalysed by carbamoyl-phosphate synthase large subunit: carB (THITH_13040); carbamoyl-phosphate synthase small subunit: THITH_13045.
2. Carbamoyl phosphate <=> N-Carbamoyl-L-aspartate. Carbamoyl phosphate + L-Aspartate <=> Orthophosphate + N-Carbamoyl-L-aspartate (R01397, EC 2.1.3.2). Catalysed by aspartate carbamoyltransferase catalytic subunit: pyrB (THITH_16020), THITH_17235.
3. N-Carbamoyl-L-aspartate <=> (S)-Dihydroorotate. (S)-Dihydroorotate + H2O <=> N-Carbamoyl-L-aspartate (R01993, EC 3.5.2.3). Catalysed by dihydroorotase: THITH_10970, THITH_16025.
4. (S)-Dihydroorotate <=> Orotate. (S)-Dihydroorotate + Quinone <=> Orotate + Hydroquinone (R01868, EC 1.3.5.2). Catalysed by dihydroorotate dehydrogenase: THITH_09155.
5. Orotate + 5-Phospho-alpha-D-ribose 1-diphosphate <=> Orotidine 5'-phosphate. Orotidine 5'-phosphate + Diphosphate <=> Orotate + 5-Phospho-alpha-D-ribose 1-diphosphate (R01870, EC 2.4.2.10). Catalysed by orotate phosphoribosyltransferase: pyrE (THITH_17285).
6. Orotidine 5'-phosphate <=> UMP. Orotidine 5'-phosphate <=> UMP + CO2 (R00965, EC 4.1.1.23). Catalysed by orotidine-5'-phosphate decarboxylase: THITH_07985.

[Reaction sequence 67 (genes listed for only part of it)]
1. Oxaloacetate + Propanoyl-CoA <=> 2-Methylcitrate. Reaction R00931. No gene is listed for this step.
2. 2-Methylcitrate <=> 2-Methyl-trans-aconitate. Reaction R11263. No gene is listed for this step.
3. 2-Methyl-trans-aconitate <=> (Z)-But-2-ene-1,2,3-tricarboxylate. Reaction R11264. No gene is listed for this step.
Alternative to steps 2-3: 2-Methylcitrate <=> (Z)-But-2-ene-1,2,3-tricarboxylate. 2-Methylcitrate <=> (Z)-But-2-ene-1,2,3-tricarboxylate + H2O (R04424, EC 4.2.1.79). Catalysed by 2-methylcitrate dehydratase: THITH_04910.
4. (Z)-But-2-ene-1,2,3-tricarboxylate <=> (2S,3R)-3-Hydroxybutane-1,2,3-tricarboxylate. (2S,3R)-3-Hydroxybutane-1,2,3-tricarboxylate <=> (Z)-But-2-ene-1,2,3-tricarboxylate + H2O (R04425, EC 4.2.1.99). Catalysed by aconitate hydratase A / 2-methylisocitrate dehydratase: THITH_08790.
5. (2S,3R)-3-Hydroxybutane-1,2,3-tricarboxylate <=> Succinate. (2S,3R)-3-Hydroxybutane-1,2,3-tricarboxylate <=> Pyruvate + Succinate (R00409, EC 4.1.3.30). Catalysed by isocitrate/methylisocitrate lyase: THITH_06110.
6. Succinate <=> Fumarate. Reaction R02164 (THITH_10600, sdhA, sdhB, THITH_09445, THITH_09440, frdB, THITH_10605), as in step 8 of reaction sequence 2.
7. Fumarate <=> (S)-Malate. Reaction R01082 (THITH_08810), as in step 9 of reaction sequence 2.
8. (S)-Malate <=> Oxaloacetate. Reaction R00342 (THITH_16370), as in step 10 of reaction sequence 2.

[Reaction sequence 68 (genes listed for only part of it)]
1. Sulfur-carrier protein <=> Adenylyl-[sulfur-carrier protein]. Reaction R07459. No gene is listed for this step.
2. Adenylyl-[sulfur-carrier protein] <=> Thiocarboxy-[sulfur-carrier protein]. Reaction R07461. No gene is listed for this step.
3. New starting compound: L-Tyrosine <=> Iminoglycine. Reaction R10246. No gene is listed for this step.
4. 1-Deoxy-D-xylulose 5-phosphate + Iminoglycine + Thiocarboxy-[sulfur-carrier protein] <=> 2-[(2R,5Z)-2-Carboxy-4-methylthiazol-5(2H)-ylidene]ethyl phosphate. 1-Deoxy-D-xylulose 5-phosphate + Iminoglycine + Thiocarboxy-[sulfur-carrier protein] <=> 2-[(2R,5Z)-2-Carboxy-4-methylthiazol-5(2H)-ylidene]ethyl phosphate + Sulfur-carrier protein + 2 H2O (R10247, EC 2.8.1.10). Catalysed by thiazole synthase: THITH_01185.
5. 2-[(2R,5Z)-2-Carboxy-4-methylthiazol-5(2H)-ylidene]ethyl phosphate <=> 2-(2-Carboxy-4-methylthiazol-5-yl)ethyl phosphate. Reaction R09977. No gene is listed for this step.
6. New starting compound: Aminoimidazole ribotide <=> 4-Amino-2-methyl-5-(phosphooxymethyl)pyrimidine. Aminoimidazole ribotide + S-Adenosyl-L-methionine <=> 4-Amino-2-methyl-5-(phosphooxymethyl)pyrimidine + 5'-Deoxyadenosine + L-Methionine + Formate + CO (R03472, EC 4.1.99.17). Catalysed by phosphomethylpyrimidine synthase: THITH_17290.
7. 4-Amino-2-methyl-5-(phosphooxymethyl)pyrimidine <=> 4-Amino-5-hydroxymethyl-2-methylpyrimidine diphosphate. ATP + 4-Amino-2-methyl-5-(phosphooxymethyl)pyrimidine <=> ADP + 4-Amino-5-hydroxymethyl-2-methylpyrimidine diphosphate (R04509, EC 2.7.4.7). Catalysed by hydroxymethylpyrimidine/phosphomethylpyrimidine kinase: THITH_02520.
8. 4-Amino-5-hydroxymethyl-2-methylpyrimidine diphosphate + 2-(2-Carboxy-4-methylthiazol-5-yl)ethyl phosphate <=> Thiamin monophosphate. 4-Amino-5-hydroxymethyl-2-methylpyrimidine diphosphate + 2-(2-Carboxy-4-methylthiazol-5-yl)ethyl phosphate <=> Thiamin monophosphate + Diphosphate + CO2 (R10712, EC 2.5.1.3). Catalysed by thiamine-phosphate pyrophosphorylase: THITH_02515.
9. Thiamin monophosphate <=> Thiamin diphosphate. ATP + Thiamin monophosphate <=> ADP + Thiamin diphosphate (R00617, EC 2.7.4.16). Catalysed by thiamine-monophosphate kinase: THITH_11620.

[Reaction sequence 69 (genes listed for only part of it)]
1. D-Erythrose 4-phosphate <=> 4-Phospho-D-erythronate. Reaction R01825. No gene is listed for this step.
2. 4-Phospho-D-erythronate <=> 2-Oxo-3-hydroxy-4-phosphobutanoate. Reaction R04210. No gene is listed for this step.
3. 2-Oxo-3-hydroxy-4-phosphobutanoate <=> O-Phospho-4-hydroxy-L-threonine. O-Phospho-4-hydroxy-L-threonine + 2-Oxoglutarate <=> 2-Oxo-3-hydroxy-4-phosphobutanoate + L-Glutamate (R05085, EC 2.6.1.52). Catalysed by phosphoserine aminotransferase: THITH_07935.
4. O-Phospho-4-hydroxy-L-threonine <=> 2-Amino-3-oxo-4-phosphonooxybutyrate. O-Phospho-4-hydroxy-L-threonine + NAD+ <=> 2-Amino-3-oxo-4-phosphonooxybutyrate + NADH + H+ (R05681, EC 1.1.1.262). Catalysed by 4-hydroxythreonine-4-phosphate dehydrogenase: pdxA (THITH_06285).
5. 2-Amino-3-oxo-4-phosphonooxybutyrate <=> 3-Amino-2-oxopropyl phosphate. 2-Amino-3-oxo-4-phosphonooxybutyrate <=> 3-Amino-2-oxopropyl phosphate + CO2 (R07406, EC 1.1.1.262). Catalysed by 4-hydroxythreonine-4-phosphate dehydrogenase: pdxA.

The pathway described above: Metabolic pathways - Thioalkalivibrio paradoxus
KEGG pathway tti01100
